# Phosphatidylethanolamine Biosynthesis PE(20:0/20:4(5Z,8Z,11Z,14Z)-OH(19S)) (SMP0127342, PW128961)

Organism: Homo sapiens
Category: Metabolic

## Summary
Phosphatidylethanolamines (PE) are a class of phospholipids that incorporate a phosphoric acid headgroup into a diacylglycerol backbone. They are the second most abundant phospholipid in eukaryotic cell membranes, and contrary to phosphatidylcholine, it is concentrated with phosphatidylserine in the cell membrane's inner leaflet. In Homo sapiens, there exist two phosphatidylethanolamine biosynthesis pathways. In the visualization, all enzymes that are dark green in colour are membrane-localized. The first pathway synthesizes phosphatidylethanolamine from ethanolamine via the Kennedy pathway. First, the cytosol-localized enzyme choline/ethanolamine kinase catalyzes the conversion of choline into phosphocholine. Second, choline-phosphate cytidylyltransferase, localized to the endoplasmic reticulum membrane, catalyzes the conversion of phosphocholine to CDP-choline. Last, choline/ethanolaminephosphotransferase catalyzes phosphatidylcholine biosynthesis from CDP-choline. It requires either magnesium or manganese ions as cofactors. Phosphatidylethanolamine is also synthesized from phosphatidylserine at the mitochondrial inner membrane by phosphatidylserine decarboxylase. Phosphatidylserine, itself, is synthesized using a base-exchange reaction with phosphatidylcholine. This reaction is catalyzed by phosphatidylserine synthase which is located in the endoplasmic reticulum membrane.

## Proteins
Choline/ethanolamine kinase (CHKB, Q9Y259); Ethanolamine-phosphate cytidylyltransferase (PCYT2, Q99447); PhosphatidylSerine SYnthase; Choline/EthanolaminePhosphoTransferase

## Genes in the diagram
CHKA, PTDSS1, PISD, CEPT1

## Metabolites
Adenosine diphosphate; Adenosine triphosphate; Carbon dioxide; CDP-ethanolamine; Choline; Cytidine monophosphate; Cytidine triphosphate; Ethanolamine; Hydrogen Ion; L-Serine; O-Phosphoethanolamine; Phosphatidylcholine; Pyrophosphate

## Reactions among these elements
1. Ethanolamine + Adenosine triphosphate => O-Phosphoethanolamine + Adenosine diphosphate + Hydrogen Ion; enzyme: Choline/ethanolamine kinase (CHKA)
2. Cytidine triphosphate + O-Phosphoethanolamine => Pyrophosphate + CDP-ethanolamine; enzyme: Ethanolamine-phosphate cytidylyltransferase (PCYT2)

## References
PMID 22791820, PMID 10893425, PMID 19915674, PMID 1618328, PMID 16554811, PMID 15489334, PMID 9083101, PMID 14702039